07_mko_biomass_model (xinlia/BuildGEM): Cofactor biosynthesis: Thiamine (B1)
Organism: Methylomonas koyamae
4 reactions.
The model file names no subsystems; reactions are grouped by the subsystem or pathway that their identifiers have in BiGG, VMH, KEGG or MetaCyc, so a group may be only a fragment of its pathway.

1. Glycine oxidase (ThiO) (GLYCOX1)
   Glycine + O2 -> Hydrogen peroxide + Iminoglycine  (cytosol)
   KEGG R07463

2. 1-deoxy-D-xylulose 5-phosphate:thiol sulfurtransferase (ThiG) (DXYTST)
   Iminoglycine + Thiamine biosynthesis intermediate 5 + 1-deoxy-D-xylulose 5-phosphate -> 2-[(2R,5Z)-2-Carboxy-4-methylthiazol-5(2H)-ylidene]ethyl phosphate + Thiamine biosynthesis intermediate 1 + 2 H2O + H+  (cytosol)
   KEGG R10247

3. Thiazole tautomerase (TenI) (THZT)
   2-[(2R,5Z)-2-Carboxy-4-methylthiazol-5(2H)-ylidene]ethyl phosphate -> 4-Methyl-5-[2-(phosphonooxy)ethyl]-1,3-thiazole-2-carboxylate  (cytosol)
   KEGG R09977

4. Thiamine-phosphate diphoshorylase (TMPPP_1)
   2-Methyl-4-amino-5-hydroxymethylpyrimidine diphosphate + 4-Methyl-5-[2-(phosphonooxy)ethyl]-1,3-thiazole-2-carboxylate + 2 H+ -> CO2 + Diphosphate + Thiamin monophosphate  (cytosol)
   KEGG R10712